Organism: Homo sapiens
Category: Metabolic

Reactions
1. NADH + Dihydroxyacetone phosphate + Hydrogen Ion => NAD + Glycerol 3-phosphate; enzyme: Glycerol-3-phosphate dehydrogenase [NAD(+)], cytoplasmic (GPD1)
2. Isoheneicosanoyl-CoA + Glycerol 3-phosphate => Coenzyme A + LPA(i-21:0/0:0); enzyme: Glycerol-3-phosphate acyltransferase 1, mitochondrial (GPAM)
3. Stearoyl-CoA + LPA(i-21:0/0:0) => Coenzyme A + PA(i-21:0/18:0); enzyme: 1-acyl-sn-glycerol-3-phosphate acyltransferase alpha (AGPAT1)
4. Water + PA(i-21:0/18:0) => DG(i-21:0/18:0/0:0) + Phosphate; enzyme: Phosphatidate phosphatase LPIN1 (LPIN1)
5. DG(i-21:0/18:0/0:0) + Lauroyl-CoA => TG(i-21:0/18:0/12:0) + Coenzyme A; enzyme: Diacylglycerol O-acyltransferase 1 (DGAT1)

Linked pathways
Glycolysis via Dihydroxyacetone phosphate

Proteins
Glycerol-3-phosphate acyltransferase 1, mitochondrial (GPAM, Q9HCL2); Glycerol-3-phosphate dehydrogenase [NAD(+)], cytoplasmic (GPD1, P21695); 1-acyl-sn-glycerol-3-phosphate acyltransferase alpha (AGPAT1, Q99943); Diacylglycerol O-acyltransferase 1 (DGAT1, O75907); Phosphatidate phosphatase LPIN1 (LPIN1, Q14693)

Metabolites
Coenzyme A; DG(i-21:0/18:0/0:0); Dihydroxyacetone phosphate; Glycerol 3-phosphate; Hydrogen Ion; Isoheneicosanoyl-CoA; LPA(i-21:0/0:0); Lauroyl-CoA; NAD; NADH; PA(i-21:0/18:0); Phosphate; Stearoyl-CoA; TG(i-21:0/18:0/12:0); Water

Description
A triglyceride (TG, triacylglycerol, TAG, or triacylglyceride) is an ester derived from glycerol and three fatty acids. Triglycerides are the main constituents of body fat in humans and other animals, as well as vegetable fat. They are also present in the blood to enable the bidirectional transference of adipose fat and blood glucose from the liver, and are a major component of human skin oils. (Wikipedia) De novo biosynthesis of triglycerides is also known as the phosphatidic acid pathway, and it is mainly associated with the liver and adipose tissue. All membrane-localized enzymes are coloured dark green in the image. First, dihydroxyacetone phosphate (or glycerone phosphate) from glycolysis is used by the cytosolic enzyme glycerol-3-phosphate dehydrogenase [NAD(+)] to synthesize sn-glycerol 3-phosphate. Second, the mitochondrial outer membrane enzyme glycerol-3-phosphate acyltransferase esterifies an acyl-group to the sn-1 position of sn-glycerol 3-phosphate to form 1-acyl-sn-glycerol 3-phosphate (lysophosphatidic acid or LPA). The next three steps are localized to the endoplasmic reticulum membrane. The enzyme 1-acyl-sn-glycerol-3-phosphate acyltransferase converts LPA into phosphatidic acid (1,2-diacyl-sn-glycerol 3-phosphate) by esterifying an acyl-group to the sn-2 position of the glycerol backbone. Next, magnesium-dependent phosphatidate phosphatase catalyzes the conversion of phosphatidic acid into diacylglycerol. Last, the enzyme diacylglycerol O-acyltransferase synthesizes triacylglycerol from diacylglycerol and a fatty acyl-CoA.

References
PMID 18238778, PMID 21873652, PMID 16214399, PMID 8944226, PMID 24549054, PMID 7772607, PMID 14702039, PMID 17974005

Pathway: De Novo Triacylglycerol Biosynthesis TG(i-21:0/18:0/12:0) (SMP0040912, PW041816)